1398.0 (lanl/friendlyNets): Alanine, aspartate and glutamate metabolism
Organism: Heyndrickxia coagulans
17 reactions and 26 genes.
The model file names no subsystems; reactions are grouped by the subsystem or pathway that their identifiers have in BiGG, VMH, KEGG or MetaCyc, so a group may be only a fragment of its pathway.

1. Carbon-dioxide:ammonia ligase (ADP-forming,carbamate-phosphorylating) (rxn00113_c0), EC 6.3.4.16, 6.3.4.16-
   H2O + 2 ATP + CO2 + NH3 → Carbamoylphosphate + 2 ADP + Phosphate + 3 H+  (cytosol)
   Genes: QJE32132.1

2. L-Alanine:NAD+ oxidoreductase (deaminating) (rxn00278_c0), EC 1.4.1.1
   H2O + NAD + L-Alanine ⇌ NADH + NH3 + Pyruvate + H+  (cytosol)
   Genes: QJE32849.1

3. (S)-1-pyrroline-5-carboxylate:NADP+ oxidoreductase (rxn00504_c0), EC 1.5.1.12
   2 H2O + NADP + 1-Pyrroline-5-carboxylate ⇌ NADPH + L-Glutamate + H+  (cytosol)
   Genes: QJE32829.1

4. L-glutamine:D-fructose-6-phosphate isomerase (deaminating) (rxn00555_c0), EC 2.6.1.16
   L-Glutamine + D-fructose-6-phosphate ⇌ L-Glutamate + D-Glucosamine phosphate  (cytosol)
   Genes: QJE31787.1 or QJE31716.1

5. L-Glutamate:NAD+ oxidoreductase (deaminating) (rxn00182_c0), EC 1.4.1.2, 1.4.1.3, 1.4.1.4
   H2O + NAD + L-Glutamate ⇌ NADH + NH3 + 2-Oxoglutarate + H+  (cytosol)
   Genes: QJE33224.1

6. 4-Aminobutanoate:2-oxoglutarate aminotransferase (rxn01204_c0), EC 2.6.1.19
   GABA + 2-Oxoglutarate ⇌ L-Glutamate + 4-Oxobutanoate  (cytosol)
   Genes: QJE32430.1

7. L-Glutamate:ammonia ligase (ADP-forming) (rxn00187_c0), EC 6.3.1.2
   ATP + NH3 + L-Glutamate → ADP + Phosphate + L-Glutamine + H+  (cytosol)
   Genes: QJE33297.1

8. L-aspartate:L-glutamine amido-ligase (AMP-forming) (rxn00416_c0), EC 6.3.5.4
   L-Glutamine + H2O + ATP + L-Aspartate → L-Asparagine + PPi + AMP + L-Glutamate + 2 H+  (cytosol)
   Genes: QJE32084.1 or QJE32774.1

9. L-Glutamate:NADP+ oxidoreductase (deaminating) (rxn00184_c0), EC 1.4.1.3, 1.4.1.4
   H2O + NADP + L-Glutamate ⇌ NADPH + NH3 + 2-Oxoglutarate + H+  (cytosol)
   Genes: QJE32551.1 or QJE32552.1

10. L-Aspartate:2-oxoglutarate aminotransferase (rxn00260_c0), EC 2.6.1.1
   2-Oxoglutarate + L-Aspartate ⇌ L-Glutamate + Oxaloacetate  (cytosol)
   Genes: QJE31558.1 or QJE32250.1 or QJE31455.1 or QJE33273.1 or QJE31455.1 or QJE33249.1

11. L-Glutamate:NADP+ oxidoreductase (transaminating) (rxn00085_c0), EC 1.4.1.13
   NADP + 2 L-Glutamate ⇌ NADPH + 2-Oxoglutarate + L-Glutamine + H+  (cytosol)
   Genes: QJE32551.1 and QJE32552.1

12. L-Glutamine amidohydrolase (rxn00189_c0), EC 3.5.1.2, 3.5.1.38, 6.3.5.4
   H2O + L-Glutamine → NH3 + L-Glutamate  (cytosol)
   Genes: QJE33700.1 or QJE33321.1 or QJE33320.1 or QJE34007.1

13. L-Asparagine amidohydrolase (rxn00342_c0), EC 3.5.1.1, 3.5.1.38
   H2O + L-Asparagine → NH3 + L-Aspartate  (cytosol)
   Genes: QJE32500.1

14. L-Aspartic acid:oxygen oxidoreductase (deaminating) (rxn00262_c0), EC 1.4.3.16, 1.4.3.2
   O2 + H2O + L-Aspartate → NH3 + H2O2 + Oxaloacetate  (cytosol)
   Genes: QJE31581.1

15. L-Citrulline:L-aspartate ligase (AMP-forming) (rxn01434_c0), EC 6.3.4.5
   Citrulline + ATP + L-Aspartate → PPi + AMP + 2 H+ + L-Argininosuccinate  (cytosol)
   Genes: QJE33323.1

16. 2-(Nomega-L-arginino)succinate arginine-lyase (fumarate-forming) (rxn00802_c0), EC 4.3.2.1
   L-Argininosuccinate ⇌ L-Arginine + Fumarate  (cytosol)
   Genes: QJE33324.1

17. Succinate-semialdehyde:NADP+ oxidoreductase (rxn00509_c0), EC 1.2.1.16, 1.2.1.79
   4-Oxobutanoate + H2O + NADP → Succinate + NADPH + 2 H+  (cytosol)
   Genes: QJE31733.1